One subsystem of AGORA2 Haemophilus parainfluenzae T3T1, a genome-scale metabolic model of Haemophilus parainfluenzae T3T1, version 2.01: 9 reactions and 9 genes.
Reactions are grouped by the subsystem they have in other AGORA2 strains.

- L-Aspartate 4-semialdehyde + Pyruvate <-> 4-hydroxy-tetrahydrodipicolinate + H2O + H+ in the cytoplasm. 4-hydroxy-tetrahydrodipicolinate synthase, encoded by 862965.3.902.peg.
- 4-hydroxy-tetrahydrodipicolinate + H+ + NADH <-> H2O + NAD+ + 2,3,4,5-Tetrahydrodipicolinate in the cytoplasm. 4-hydroxy-tetrahydrodipicolinate reductase, encoded by 862965.3.1555.peg.
- H2O + H+ + 2,3,4,5-Tetrahydrodipicolinate -> L-2-Amino-6-oxopimelate in the cytoplasm. 2,3,4,5-Tetrahydrodipicolinate conversion to L-2-Amino-6-oxopimelate (spontaneous), no gene assigned.
- H2O + Succinyl-CoA + 2,3,4,5-Tetrahydrodipicolinate -> CoA + N-Succinyl-2-L-amino-6-oxoheptanedioate in the cytoplasm. tetrahydrodipicolinate succinylase (EC 2.3.1.117), encoded by 862965.3.1533.peg.
- N2-Acetyl-L-aminoadipyl-delta-phosphate + NADPH -> N2-Acetyl-L-aminoadipate semialdehyde + NADP+ + phosphate in the cytoplasm. Lysine biosynthesis AAA pathway 2/AcetylCoA to Lysine, encoded by g.3441.peg.1112 or g.3441.peg.80.
- H2O + N6-Acetyl-LL-2,6-diaminoheptanedioate <-> LL-2,6-Diaminoheptanedioate + Acetate in the cytoplasm. N-acetyl-L,L-diaminopimelate deacetylase (EC 3.5.1.47), encoded by 862965.3.925_17.peg.
- meso-2,6-Diaminoheptanedioate + H+ -> CO2 + L-lysine in the cytoplasm. diaminopimelate decarboxylase (EC 4.1.1.20), encoded by 862965.3.1554_22.peg.
- L-lysine <-> (3S)-3,6-Diaminohexanoate in the cytoplasm. Lysine 2,3-aminomutase (EC 5.4.3.2), encoded by g.3441.peg.1540.
- H2O + N-Succinyl-LL-2,6-diaminoheptanedioate -> LL-2,6-Diaminoheptanedioate + Succinate in the cytoplasm. succinyl-diaminopimelate desuccinylase (EC 3.5.1.18), encoded by 862965.3.1295.peg.

Subsystem: Lysine metabolism